KBase model GCF_000214825.1: Oxidative Phosphorylation
Organism: Thiomicrospira cyclica ALM1
6 reactions and 8 genes.
The model file names no subsystems; reactions are grouped by the subsystem or pathway that their identifiers have in BiGG, VMH, KEGG or MetaCyc, so a group may be only a fragment of its pathway.

- FADH2 + Ubiquinone-8 -> FAD + H+ + Ubiquinol-8 in the cytosol. succinate dehyrdogenase, encoded by THICY_RS04515 and THICY_RS04520.
- NADH + H+ + 2-Demethylmenaquinone 8 -> NAD + 2-Demethylmenaquinol 8 in the cytosol. quinone reductase (EC 1.6.5.2, 1.6.5.3), encoded by THICY_RS01580.
- 2 H+ [cytosol] + Nitrate [cytosol] + Ubiquinol-8 [cytosol] -> H2O [cytosol] + 2 H+ [extracellular space] + Nitrite [cytosol] + Ubiquinone-8 [cytosol]. Nitrate reductase (Ubiquinol-8) (EC 1.7.99.4), encoded by THICY_RS04055.
- 2 H+ [cytosol] + Nitrate [cytosol] + Menaquinol 8 [cytosol] <-> H2O [cytosol] + 2 H+ [extracellular space] + Nitrite [cytosol] + Menaquinone 8 [cytosol]. Nitrate reductase (Menaquinol-8), encoded by (THICY_RS04040 and THICY_RS04045) or THICY_RS04055.
- NADH + H+ + Menaquinone 8 -> NAD + Menaquinol 8 in the cytosol. NADH dehydrogenase (menaquinone-8 & 0 protons) (EC 1.6.5.3), encoded by THICY_RS01580.
- 0.5 O2 [cytosol] + 2 H+ [cytosol] + Menaquinol 8 [cytosol] -> H2O [cytosol] + 2 H+ [extracellular space] + Menaquinone 8 [cytosol]. cytochrome oxidase bd (menaquinol-8: 2 protons), encoded by THICY_RS02450 or THICY_RS02445.